1393034.3 (emmamglass/ProbioticsAndWomensHealth): Lysine biosynthesis
Organism: Atopobium deltae
5 reactions and 6 genes.
The model file names no subsystems; reactions are grouped by the subsystem or pathway that their identifiers have in BiGG, VMH, KEGG or MetaCyc, so a group may be only a fragment of its pathway.
The model names genes by KEGG entries, such as cale:FDN13_00625. These are probably homologs, not this organism's own genes.

1. 2-Aminoadipic Aminotransferase, EC 2.6.1.39
   L-2-Aminoadipate + 2-Oxoglutarate ⇌ 2-Oxoadipate + L-Glutamate  (cytosol)
   Genes: cale:FDN13_00625

2. UDP-N-acetylmuramoyl-L-alanyl-D-glutamyl-meso-2,6-diaminopimeloyl-D-alanyl-D-alanine synthetase, EC 6.3.2.10, 6.3.2.15
   Ala-Ala + UDP-N-acetylmuramoyl-L-alanyl-D-gamma-glutamyl-meso-2-6-diaminopimelate + ATP ⇌ ADP + Phosphate + H+ + UDP-N-acetylmuramoyl-L-alanyl-D-glutamyl-6-carboxy-L-lysyl-D-alanyl- D-alanine  (cytosol)
   Genes: slac:SKTS_14590 or dsf:UWK_01734 or olo:ADJ70_10060

3. N-Succinyl-LL-2,6-diaminoheptanedioate amidohydrolase, EC 3.5.1.18
   N-Succinyl-L-2,6-diaminopimelate + H2O ⇌ LL-2,6-Diaminopimelate + Succinate  (cytosol)
   Genes: ssq:SSUD9_1778 or pcat:Pcatena_10030

4. (1R,2S)-1-Hydroxybutane-1,2,4-Tricarboxylate:Nad+ Oxidoreductase (Decarboxylating), EC 1.1.1.286, 1.1.1.87
   Homoisocitrate + NAD → NADH + CO2 + 2-Oxoadipate  (cytosol)

5. Homocitrate Synthase, Mitochondrial Isozyme, EC 2.3.3.14, 4.1.3.21
   H2O + Acetyl-CoA + 2-Oxoglutarate → Homocitrate + CoA + H+  (cytosol)